AGORA2 Enterococcus faecalis TX2141: Plant polysaccharide degradation
Organism: Enterococcus faecalis TX2141
7 reactions and 5 genes.

1. UDP-apiose:apigenin 7-O-beta-D-glucoside 2-O-beta-D-apiofuranosyltransferase
   Apigenin 7-O-beta-D-glucoside + UDP-apiose ⇌ Apigenin 7-O-[beta-D-apiosyl-(1->2)-beta-D-glucoside] + H+ + UDP  (cytosol)
   Genes: HMPREF9495_RS05445

2. ATP:L-arabinose 1-phosphotransferase
   L-arabinose + ATP ⇌ ADP + beta-L-Arabinose 1-phosphate  (cytosol)
   Genes: HMPREF9495_RS14550 or WP_002363001.1

3. Digalacturonate hydrolase
   Digalacturonate + H2O ⇌ 2 D-Galacturonate  (cytosol)
   Genes: HMPREF9495_RS06575

4. Beta-2-1 fructan degradation, extracellular, EC 3.2.1.65
   2 H2O + Kestose (2 fru, 1 glc inulin-type fructo-oligosaccharide) → 2 D-Fructose + D-glucose  (extracellular space)

5. Beta-2-1 fructan degradation, extracellular, EC 3.2.1.65
   4 H2O + Kestopentaose (4 fru, 1 glc inulin-type fructo-oligosaccharide) → 4 D-Fructose + D-glucose  (extracellular space)

6. Beta-2-1 fructan degradation, extracellular, EC 3.2.1.65
   3 H2O + Kestotetraose (3 fru, 1 glc inulin-type fructo-oligosaccharide) → 3 D-Fructose + D-glucose  (extracellular space)

7. sucrose hydrolyzing enzyme, EC 3.2.1.26
   H2O + Sucrose → D-Fructose + D-glucose  (cytosol)
   Genes: WP_002384461.1
   MetaNetX MNXR93687